One subsystem of Rmarinus_578_model (steinng/rmarinus), a genome-scale metabolic model of an organism or community that the file does not name: 7 reactions and 9 genes.

- L-Aspartate + O2 → Hydrogen peroxide + H+ + Iminoaspartate in the cytosol. L-aspartate oxidase (EC 1.4.3.16), encoded by peg.1319 [RMAR_RS06515].
- Dihydroxyacetone phosphate + Iminoaspartate → 2 H2O + Phosphate + Quinolinate in the cytosol. quinolinate synthase (EC 2.5.1.72), encoded by peg.1814 [RMAR_RS08925].
- 2 H+ + 5-Phospho-alpha-D-ribose 1-diphosphate + Quinolinate → CO2 + Nicotinate D-ribonucleotide + Diphosphate in the cytosol. nicotinate-nucleotide diphosphorylase (carboxylating) (EC 2.4.2.19), encoded by peg.214 [RMAR_RS01100].
- ATP + H+ + Nicotinate D-ribonucleotide ⇌ Deamino-NAD+ + Diphosphate in the cytosol. nicotinate-nucleotide adenylyltransferase reversible (EC 2.7.7.1, 2.7.7.18), encoded by peg.682 [RMAR_RS03405].
- ATP + Deamino-NAD+ + L-Glutamine + H2O → AMP + L-Glutamate + H+ + NAD+ + Diphosphate in the cytosol. NAD synthase (glutamine-hydrolysing) (EC 6.3.5.1), encoded by peg.2333 [RMAR_RS11535].
- ATP + NAD+ → ADP + H+ + NADP+ in the cytosol. NAD kinase (EC 2.7.1.23), encoded by peg.1542 [RMAR_RS07605].
- NAD+ + NADPH → NADH + NADP+ in the cytosol. NAD transhydrogenase (EC 1.6.1.1, 1.6.1.2, 1.6.1.3), encoded by (peg.2192 [RMAR_RS10825] or peg.2193 [RMAR_RS10830]) and peg.2191 [RMAR_RS10820].

Genes: peg.1319, peg.1814, peg.214, peg.682, peg.2333, peg.1542, peg.2192, peg.2193, peg.2191

Subsystem: Nicotinate and nicotinamide metabolism